One subsystem of Path2Models BMID000000141925, a genome-scale metabolic model of Caulobacter segnis (strain ATCC 21756 / DSM 7131 / JCM 7823 / NBRC 15250 / LMG 17158 / TK0059): 27 reactions and 50 genes.
The model assigns no subsystems; reactions are grouped by the KEGG pathway of their KEGG reaction, so a group may be only a fragment of its pathway. Arrows are two-way because the pipeline did not curate directions.

reaction | equation | compartment | EC | gene rule | PMID
(S)-3-Hydroxybutanoyl-CoA hydro-lyase | H2O + crotonoyl-CoA(4-) ⇌ (S)-3-hydroxybutanoyl-CoA(4-) | intracellular | 4.2.1.-, 4.2.1.116, 4.2.1.17, 4.2.1.55 | Cseg_1652 or Cseg_1964 or Cseg_3787 or Cseg_4266 or MetaCyc_GHVG_382_MONOMER or MetaCyc_GHVG_1137_MONOMER or MetaCyc_GHVG_1677_MONOMER or MetaCyc_GHVG_1994_MONOMER or MetaCyc_GHVG_2173_MONOMER or MetaCyc_GHVG_2381_MONOMER or MetaCyc_GHVG_2858_MONOMER or MetaCyc_GHVG_3117_MONOMER or MetaCyc_GHVG_3399_MONOMER or MetaCyc_GHVG_3699_MONOMER or MetaCyc_GHVG_3841_MONOMER or MetaCyc_GHVG_4325_MONOMER | -
(S)-3-Hydroxybutanoyl-CoA:NAD+ oxidoreductase | H(+) + NADH(2-) + acetoacetyl-CoA(4-) ⇌ (S)-3-hydroxybutanoyl-CoA(4-) + NAD(+) | intracellular | 1.1.1.157, 1.1.1.211, 1.1.1.35 | Cseg_0771 or Cseg_3668 | -
(S)-hydroxyhexanoyl-CoA:NAD+ oxidoreductase | H(+) + NADH(2-) + 3-oxohexanoyl-CoA ⇌ (S)-3-hydroxyhexanoyl-CoA + NAD(+) | intracellular | 1.1.1.211, 1.1.1.35 | Cseg_0771 | -
(S)-Hydroxyhexanoyl-CoA hydro-lyase | H2O + trans-hex-2-enoyl-CoA ⇌ (S)-3-hydroxyhexanoyl-CoA | intracellular | 4.2.1.-, 4.2.1.17, 4.2.1.74 | Cseg_1652 or Cseg_1964 or Cseg_3787 or Cseg_4266 | -
(S)-hydroxyoctanoyl-CoA:NAD+ oxidoreductase | H(+) + NADH(2-) + 3-oxooctanoyl-CoA ⇌ (S)-3-hydroxyoctanoyl-CoA + NAD(+) | intracellular | 1.1.1.211, 1.1.1.35 | Cseg_0771 | -
(S)-Hydroxyoctanoyl-CoA hydro-lyase | H2O + trans-oct-2-enoyl-CoA ⇌ (S)-3-hydroxyoctanoyl-CoA | intracellular | 4.2.1.17, 4.2.1.74 | Cseg_1652 or Cseg_1964 or Cseg_3787 or Cseg_4266 | -
(S)-hydroxydecanoyl-CoA:NAD+ oxidoreductase | H(+) + NADH(2-) + 3-oxodecanoyl-CoA ⇌ (S)-3-hydroxydecanoyl-CoA + NAD(+) | intracellular | 1.1.1.211, 1.1.1.35 | Cseg_0771 | -
(S)-Hydroxydecanoyl-CoA hydro-lyase | H2O + trans-dec-2-enoyl-CoA ⇌ (S)-3-hydroxydecanoyl-CoA | intracellular | 4.2.1.17, 4.2.1.74 | Cseg_1652 or Cseg_1964 or Cseg_3787 or Cseg_4266 or MetaCyc_GHVG_382_MONOMER or MetaCyc_GHVG_1137_MONOMER or MetaCyc_GHVG_1677_MONOMER or MetaCyc_GHVG_1994_MONOMER or MetaCyc_GHVG_2173_MONOMER or MetaCyc_GHVG_2381_MONOMER or MetaCyc_GHVG_2858_MONOMER or MetaCyc_GHVG_3117_MONOMER or MetaCyc_GHVG_3399_MONOMER or MetaCyc_GHVG_3699_MONOMER or MetaCyc_GHVG_3841_MONOMER or MetaCyc_GHVG_4325_MONOMER or MetaCyc_GHVG_3404_MONOMER | -
(S)-3-hydroxydodecanoyl-CoA:NAD+ oxidoreductase | H(+) + NADH(2-) + 3-oxolauroyl-CoA ⇌ (S)-3-hydroxylauroyl-CoA + NAD(+) | intracellular | 1.1.1.211, 1.1.1.35 | Cseg_0771 | -
(S)-3-Hydroxydodecanoyl-CoA hydro-lyase | H2O + trans-dodec-2-enoyl-CoA(4-) ⇌ (S)-3-hydroxylauroyl-CoA | intracellular | 4.2.1.17, 4.2.1.74 | Cseg_1652 or Cseg_1964 or Cseg_3787 or Cseg_4266 | -
primary_alcohol:NAD+ oxidoreductase | H(+) + NADH(2-) + aldehyde ⇌ NAD(+) + a primary alcohol | intracellular | 1.1.1.1, 1.1.1.71 | Cseg_1190 or Cseg_3013 or Cseg_3464 or Cseg_3521 or MetaCyc_GHVG_1378_MONOMER | -
(S)-3-Hydroxytetradecanoyl-CoA:NAD+ oxidoreductase | H(+) + NADH(2-) + 3-oxotetradecanoyl-CoA ⇌ (S)-3-hydroxytetradecanoyl-CoA + NAD(+) | intracellular | 1.1.1.211, 1.1.1.35 | Cseg_0771 | -
(S)-3-Hydroxytetradecanoyl-CoA hydro-lyase | H2O + trans-tetradec-2-enoyl-CoA ⇌ (S)-3-hydroxytetradecanoyl-CoA | intracellular | 4.2.1.17, 4.2.1.74 | Cseg_1652 or Cseg_1964 or Cseg_3787 or Cseg_4266 | -
Aldehyde:NAD+ oxidoreductase | H2O + aldehyde + NAD(+) ⇌ 2 H(+) + NADH(2-) + fatty acid anion | intracellular | 1.2.1.3, 1.2.1.5 | Cseg_0581 or Cseg_2668 or Cseg_4065 or MetaCyc_GHVG_592_MONOMER or MetaCyc_GHVG_826_MONOMER or MetaCyc_GHVG_995_MONOMER or MetaCyc_GHVG_1750_MONOMER or MetaCyc_GHVG_2171_MONOMER or MetaCyc_GHVG_2382_MONOMER or MetaCyc_GHVG_2705_MONOMER or MetaCyc_GHVG_4121_MONOMER | -
(S)-3-Hydroxyhexadecanoyl-CoA:NAD+ oxidoreductase | H(+) + NADH(2-) + 3-oxopalmitoyl-CoA(4-) ⇌ NAD(+) + (S)-3-hydroxypalmitoyl-CoA | intracellular | 1.1.1.211, 1.1.1.35 | Cseg_0771 | -
(S)-3-Hydroxyhexadecanoyl-CoA hydro-lyase | H2O + (E)-hexadec-2-enoyl-CoA ⇌ (S)-3-hydroxypalmitoyl-CoA | intracellular | 4.2.1.17, 4.2.1.74 | Cseg_1652 or Cseg_1964 or Cseg_3787 or Cseg_4266 | -
rubredoxin:NAD+ oxidoreductase | H(+) + 2 a reduced rubredoxin + NAD(+) ⇌ NADH(2-) + 2 an oxidized rubredoxin | intracellular | 1.18.1.1, 1.18.1.3, 1.18.1.4 | Cseg_0159 or Cseg_3012 | -
Butanoyl-CoA:oxygen 2-oxidoreductase | H(+) + crotonoyl-CoA(4-) + FADH2 ⇌ H(+) + butanoyl-CoA + FAD | intracellular | 1.3.3.6, 1.3.8.1, 1.3.8.7, 1.3.99.-, 1.3.99.2, 1.3.99.3 | Cseg_0074 or Cseg_3107 | -
butanoyl-CoA:acetyl-CoA C-butanoyltransferase | CoA + 3-oxohexanoyl-CoA ⇌ acetyl-CoA(4-) + butanoyl-CoA | intracellular | 2.3.1.155, 2.3.1.16, 2.3.1.9 | Cseg_0072 or Cseg_0226 or Cseg_0389 or Cseg_0392 or Cseg_0849 or Cseg_1914 or Cseg_2255 or Cseg_2529 or Cseg_3393 or Cseg_3584 | -
Acetyl-CoA:acetyl-CoA C-acetyltransferase | CoA + acetoacetyl-CoA(4-) ⇌ 2 acetyl-CoA(4-) | intracellular | 2.3.1.16, 2.3.1.9 | Cseg_0072 or Cseg_0226 or Cseg_0389 or Cseg_0392 or Cseg_0849 or Cseg_1914 or Cseg_2255 or Cseg_2529 or Cseg_3393 or Cseg_3584 | -
Long-chain-fatty-acid:[acyl-carrier-protein] ligase (AMP-forming) | ATP + oleate + holo-[acyl-carrier protein] ⇌ diphosphate(3-) + AMP + acyl-[acyl-carrier protein] | intracellular | 6.2.1.20 | Cseg_1974 | -
Hexanoyl-CoA:(acceptor) 2,3-oxidoreductase | H(+) + FADH2 + trans-hex-2-enoyl-CoA ⇌ H(+) + hexanoyl-CoA + FAD | intracellular | 1.3.3.6, 1.3.8.1, 1.3.8.7, 1.3.8.8, 1.3.99.-, 1.3.99.13, 1.3.99.2, 1.3.99.3 | Cseg_0074 or Cseg_3107 | -
Octanoyl-CoA:oxygen 2-oxidoreductase | H(+) + octanoyl-CoA(4-) + FAD ⇌ H(+) + FADH2 + trans-oct-2-enoyl-CoA | intracellular | 1.3.3.6, 1.3.8.7, 1.3.8.8, 1.3.99.-, 1.3.99.13, 1.3.99.3 | Cseg_0074 or Cseg_3107 | -
Decanoyl-CoA:(acceptor) 2,3-oxidoreductase | H(+) + FADH2 + trans-dec-2-enoyl-CoA ⇌ H(+) + decanoyl-CoA + FAD | intracellular | 1.3.3.6, 1.3.8.7, 1.3.8.8, 1.3.99.-, 1.3.99.13, 1.3.99.3 | Cseg_0074 or Cseg_3107 | -
Lauroyl-CoA:(acceptor) 2,3-oxidoreductase | H(+) + lauroyl-CoA(4-) + FAD ⇌ H(+) + FADH2 + trans-dodec-2-enoyl-CoA(4-) | intracellular | 1.3.3.6, 1.3.8.7, 1.3.8.8, 1.3.99.-, 1.3.99.13, 1.3.99.3 | Cseg_0074 or Cseg_3107 | -
Tetradecanoyl-CoA:(acceptor) 2,3-oxidoreductase | H(+) + myristoyl-CoA(4-) + FAD ⇌ H(+) + FADH2 + trans-tetradec-2-enoyl-CoA | intracellular | 1.3.3.6, 1.3.8.7, 1.3.8.8, 1.3.8.9, 1.3.99.-, 1.3.99.13, 1.3.99.3 | Cseg_0074 or Cseg_3107 | -
Palmitoyl-CoA:oxygen 2-oxidoreductase | H(+) + palmitoyl-CoA + FAD ⇌ H(+) + FADH2 + (E)-hexadec-2-enoyl-CoA | intracellular | 1.3.3.6, 1.3.8.7, 1.3.8.8, 1.3.8.9, 1.3.99.-, 1.3.99.13, 1.3.99.3 | Cseg_0074 or Cseg_3107 | -

Genes: Cseg_0771, Cseg_3668, Cseg_1652, Cseg_1964, Cseg_3787, Cseg_4266, MetaCyc_GHVG_382_MONOMER, MetaCyc_GHVG_1137_MONOMER, MetaCyc_GHVG_1677_MONOMER, MetaCyc_GHVG_1994_MONOMER, MetaCyc_GHVG_2173_MONOMER, MetaCyc_GHVG_2381_MONOMER, MetaCyc_GHVG_2858_MONOMER, MetaCyc_GHVG_3117_MONOMER, MetaCyc_GHVG_3399_MONOMER, MetaCyc_GHVG_3699_MONOMER, MetaCyc_GHVG_3841_MONOMER, MetaCyc_GHVG_4325_MONOMER, Cseg_0074, Cseg_3107, Cseg_1974, Cseg_0072, Cseg_0226, Cseg_0389, Cseg_0392, Cseg_0849, Cseg_1914, Cseg_2255, Cseg_2529, Cseg_3393, Cseg_3584, MetaCyc_GHVG_3404_MONOMER, Cseg_1190, Cseg_3013, Cseg_3464, Cseg_3521, MetaCyc_GHVG_1378_MONOMER, Cseg_0581, Cseg_2668, Cseg_4065, MetaCyc_GHVG_592_MONOMER, MetaCyc_GHVG_826_MONOMER, MetaCyc_GHVG_995_MONOMER, MetaCyc_GHVG_1750_MONOMER, MetaCyc_GHVG_2171_MONOMER, MetaCyc_GHVG_2382_MONOMER, MetaCyc_GHVG_2705_MONOMER, MetaCyc_GHVG_4121_MONOMER, Cseg_0159, Cseg_3012

Subsystem: Fatty acid degradation